Carnobacterium_maltaromaticum_A40_bc84__testmultiplegenomes.RAST.fbamodel (TheMEMOLab/SalmonMicrobialGenomeAtlas_SMGA): Glyoxylate and dicarboxylate metabolism
Organism: Carnobacterium maltaromaticum
4 reactions and 5 genes.
The model file names no subsystems; reactions are grouped by the subsystem or pathway that their identifiers have in BiGG, VMH, KEGG or MetaCyc, so a group may be only a fragment of its pathway.

reaction | equation | compartment | EC | gene rule | PMID
hydrogen-peroxide:hydrogen-peroxide oxidoreductase | 2 H2O + O2 => 2 H2O2 | cytosol_0 | 1.11.1.21, 1.11.1.6 | Carnobacterium_maltaromaticum_A40_bc84__testmultiplegenomes.RAST.CDS.3638 or Carnobacterium_maltaromaticum_A40_bc84__testmultiplegenomes.RAST.CDS.3637 | -
Glycerate NAD plus oxidoreductase | NAD + Glycerate <=> NADH + H+ + Tartronate semialdehyde | cytosol_0 | 1.1.1.60 | Carnobacterium_maltaromaticum_A40_bc84__testmultiplegenomes.RAST.CDS.2648 or Carnobacterium_maltaromaticum_A40_bc84__testmultiplegenomes.RAST.CDS.2649 | -
Glycerate NADP plus oxidoreductase | NADP + Glycerate <=> NADPH + H+ + Tartronate semialdehyde | cytosol_0 | 1.1.1.60 | Carnobacterium_maltaromaticum_A40_bc84__testmultiplegenomes.RAST.CDS.2649 or Carnobacterium_maltaromaticum_A40_bc84__testmultiplegenomes.RAST.CDS.2648 | -
2-Phosphoglycolate phosphohydrolase | H2O + 2-Phosphoglycolate => Phosphate + Glycolate | cytosol_0 | 3.1.3.18 | Carnobacterium_maltaromaticum_A40_bc84__testmultiplegenomes.RAST.CDS.357 | -